methylerythritol phosphate pathway II in an organism or community that the file does not name
Subsystem of L_lactis_NZ9000 (DriesClose/Validation-PaRMMoSaHN), a genome-scale metabolic model of an organism or community that the file does not name. It holds 3 reactions and 2 genes.

1. Isopentenyl-diphosphate delta3-delta2-isomerase, EC 5.3.3.2
   Isopentenyldiphosphate <=> DMAPP  (cytosol)
   Genes: KDHFCO_02235

2. 1-Deoxy-D-xylulose-5-phosphate pyruvate-lyase (carboxylating), EC 2.2.1.7, 4.1.3.37
   H+ + Pyruvate + Glyceraldehyde3-phosphate => CO2 + 1-deoxy-D-xylulose5-phosphate  (cytosol)
   Genes: KDHFCO_03955

3. Isopentenyl phosphate isomerase, EC 5.3.3.2
   Isopentenyl phosphate <=> DMAP  (cytosol)
   Genes: KDHFCO_02235

Genes: KDHFCO_02235, KDHFCO_03955